(00) Biomass- Composite reactions in an organism or community that the file does not name
Subsystem of dec_sp_cf (Porthmeus/MeMoMe), a genome-scale metabolic model of an organism or community that the file does not name. It holds 8 reactions.

- 1.2437 L-Alanine + 0.3646 L-Arginine + 0.3936 L-Asparagine + 0.3936 L-Aspartate + 0.1627 L-Cysteine + 0.3881 L-Glutamine + 0.3882 L-Glutamate + 1.7587 Glycine + 0.1323 L-Histidine + 0.4773 L-Isoleucine + 0.741 L-Leucine + 0.5021 L-Lysine + 0.2218 L-Methionine + 0.2421 L-Phenylalanine + 0.4147 L-Proline + 0.4421 L-Serine + 0.4588 L-Threonine + 0.0598 L-Tryptophan + 0.1725 L-Tyrosine + 0.7785 L-Valine -> 8.7362 H2O + 0.0848 H+ + protein 1g in the cytosol. 1 gDW protein, based on bsu, simple, no gene assigned. Closed in the default model.
- 0.5 protein 1g + 0.1 RNA 1 g + 0.05 DNA 1g + 0.05 1 gDW phosphatidylglycerol + 0.25 1 gDW peptidoglycan + 60 ATP + 60 H2O -> Biomass + 60 ADP + 60 Phosphate + 60 H+ in the cytosol. Biomass reaction from composite components, no gene assigned.
- 1.2437 Charged-ALA-tRNAs + 0.3646 Charged-ARG-tRNAs + 0.3936 Charged-ASN-tRNAs + 0.3936 L-Aspartyl-tRNA(Asp) + 0.1627 Charged-CYS-tRNAs + 0.3881 Charged-GLN-tRNAs + 0.3882 Charged-GLT-tRNAs + 1.7587 Charged-GLY-tRNAs + 0.1323 Charged-HIS-tRNAs + 0.4773 Charged-ILE-tRNAs + 0.741 Charged-LEU-tRNAs + 0.5021 Charged-LYS-tRNAs + 0.2218 Charged-MET-tRNAs + 0.2421 Charged-PHE-tRNAs + 0.4147 Charged-PRO-tRNAs + 0.4421 Charged-SER-tRNAs + 0.4588 Charged-THR-tRNAs + 0.0598 Charged-TRP-tRNAs + 0.1725 Charged-TYR-tRNAs + 0.7785 Charged-VAL-tRNAs + 19.4724 GTP + 20.4724 H2O -> 1.2437 ALA-tRNAs + 0.3646 ARG-tRNAs + 0.3936 ASN-tRNAs + 0.3936 tRNA(Asp) + 0.1627 CYS-tRNAs + 0.3881 GLN-tRNAs + 0.3882 GLT-tRNAs + 1.7587 GLY-tRNAs + 0.1323 HIS-tRNAs + 0.4773 ILE-tRNAs + 0.741 LEU-tRNAs + 0.5021 LYS-tRNAs + 0.2218 MET-tRNAs + 0.2421 PHE-tRNAs + 0.4147 PRO-tRNAs + 0.4421 SER-tRNAs + 0.4588 THR-tRNAs + 0.0598 TRP-tRNAs + 0.1725 TYR-tRNAs + 0.7785 VAL-tRNAs + 19.4724 GDP + 19.4724 Phosphate + 29.2934 H+ + protein 1g in the cytosol. 1 gDW protein, based on bsu, tRNA, no gene assigned.
- 0.7941 ATP + 0.694 CTP + 0.6457 GTP + 0.9336 UTP + 3.0674 H+ + H2O -> RNA 1 g + 3.0674 PPi in the cytosol. Biomass: 1 gDW RNA, RNA polymerase, no gene assigned.
- 0.9753 dATP + 0.6142 dCTP + 0.6142 dGTP + 0.9753 TTP + 3.179 H+ + H2O -> DNA 1g + 3.179 PPi in the cytosol. Biomass: 1 gDW DNA, DNA polymerase, no gene assigned.
- Undecaprenyl-diphospho-N-acetylmuramoyl--N-acetylglucosamine-L-ala-D-glu-meso-2-6-diaminopimeloyl-D-ala-D-ala + 4 H+ -> 1.92024 1 gDW peptidoglycan in the cytosol. Biomass: 1 gDW peptidoglycan, no gene assigned.
- Phosphatidylglycerol dihexadecanoyl -> phosphatidylglycerol in the cytosol. Biomass: phosphatidylglycerol composite, no gene assigned.
- phosphatidylglycerol + H+ -> 0.72197 1 gDW phosphatidylglycerol in the cytosol. Biomass: 1 gDW phosphoglycerol, no gene assigned.